Polyketide sugar unit biosynthesis in Propionibacterium acidipropionici (strain ATCC 4875 / DSM 20272 / JCM 6432 / NBRC 12425 / NCIMB 8070)
Subsystem of Path2Models BMID000000142179, a genome-scale metabolic model of Propionibacterium acidipropionici (strain ATCC 4875 / DSM 20272 / JCM 6432 / NBRC 12425 / NCIMB 8070). It holds 2 reactions and 3 genes.
The model assigns no subsystems; reactions are grouped by the KEGG pathway of their KEGG reaction, so a group may be only a fragment of its pathway. Arrows are two-way because the pipeline did not curate directions.

1. dTDPglucose 4,6-hydro-lyase (MNXR5009_i), EC 4.2.1.46
   H2O + dTDP-4-dehydro-6-deoxy-alpha-D-glucose ⇌ dTDP-alpha-D-glucose  (intracellular)
   Genes: PACID_05760

2. dTTP:alpha-D-glucose-1-phosphate thymidylyltransferase (MNXR31449_i), EC 2.7.7.24, 2.7.7.33
   H(+) + diphosphate(3-) + dTDP-alpha-D-glucose ⇌ H(+) + dTTP(3-) + alpha-D-glucose 1-phosphate(2-)  (intracellular)
   Genes: PACID_05770 or PACID_26590